AGORA2 Escherichia coli KTE150: N-glycan degradation
Organism: Escherichia coli KTE150
8 reactions and 8 genes.

reaction | equation | compartment | EC | gene rule | PMID
CMP-N-acetylneuraminate:alpha-N-acetylneuraminyl-2,3-beta-D-galactoside alpha-2,8-N-acetylneuraminyltransferase | CMP-N-acetyl-beta-neuraminate(2-) + alpha-N-acetylneuraminosyl-(2->3)-beta-D-galactosyl-(1->4)-beta-D-glucosylceramide(1-) <-> CMP + GD3 + H+ | cytosol | - | WK9_RS20280 | -
CMP-N-acetylneuraminate:alpha-N-acetylneuraminyl-2,3-beta-D-galactoside alpha-2,8-N-acetylneuraminyltransferase | alpha-N-Acetylneuraminyl-2,3-beta-D-galactosyl-R + CMP-N-acetyl-beta-neuraminate(2-) <-> alpha-N-Acetylneuraminyl-2,8-alpha-N-acetylneuraminyl-2,3-beta-D- galactosyl-R + CMP + H+ | cytosol | - | WK9_RS20280 | -
Acylneuraminyl hydrolase | N-acetylneuraminate + GT1b <-> GQ1 + H2O | cytosol | - | WP_000871487.1 | -
Acylneuraminyl hydrolase | N-acetylneuraminate + D-galactosyl-N-acylsphingosine + H+ <-> N-Acetylneuraminyl-Galactosylceramide + H2O | cytosol | - | WP_000871487.1 | -
beta-L-galactose-1-phosphate phosphohydrolase | D-galactopyranose 1-phosphate + H2O <-> L-Galactose + phosphate | cytosol | - | WP_001524854.1 | -
Dolichyl-beta-D-mannosyl-phosphate dolichylphosphohydrolase | Dolichyl phosphate D-mannose, human liver homolog + 10 H2O <-> dolichyl phosphate(2-) + 10 H+ + 10 D-Mannose | cytosol | - | WP_001296506.1 | -
D-Galactosyl-N-acetyl-D-galactosaminyl-(N-acetylneuraminyl)-D- galactosyl-D-glucosylceramide galactohydrolase | ganglioside GM1 + H2O <-> N-Acetyl-D-galactosaminyl-1,4-beta-N-acetylneuraminyl-2,3-alpha-D- galactosyl-1,4-beta-D-glucosylceramide + D-Galactose | cytosol | - | WK9_RS20560 or WP_001524144.1 | -
UDP-alpha-D-galactose:D-galactosyl-(1->4)-beta-D-glucosyl-R 3-beta-galactosyltransferase | D-Galactosyl-1,4-beta-D-glucosyl-R + UDP-D-galactose(2-) <-> D-Galactosyl-1,3-beta-D-galactosyl-1,4-beta-D-glucosyl-R + H+ + UDP | cytosol | - | WP_001524026.1 or WK9_RS21750 | -